Fatty acid activation in an organism or community that the file does not name
Subsystem of SRR9220490.asm1 (Gibbons-Lab/2021_microbiome_course_data), a genome-scale metabolic model of an organism or community that the file does not name. It holds 7 reactions and 6 genes.
The model file names no subsystems; reactions are grouped by the subsystem or pathway that their identifiers have in BiGG, VMH, KEGG or MetaCyc, so a group may be only a fragment of its pathway.

- ATP + Coenzyme A + Hexadecanoate (n-C16:0) → AMP + Palmitoyl-CoA (n-C16:0CoA) + Diphosphate in the cytosol. Fatty acid  CoA ligase  hexadecanoate (EC 6.2.1.3), encoded by k141_106_14 or k141_154_10 or k141_166_50 or k141_179_96 or k141_97_107. Rhea 30751, 30752; KEGG R01280; MetaNetX MNXR99153.
- ATP + Coenzyme A + Hexadecenoate (n-C16:1) → AMP + Hexadecenoyl-CoA (n-C16:1CoA) + Diphosphate in the cytosol. Fatty acid  CoA ligase  hexadecenoate, encoded by k141_106_14 or k141_166_50 or k141_179_96 or k141_97_107. MetaNetX MNXR99156.
- ATP + Coenzyme A + Octadecanoate (n-C18:0) → AMP + Diphosphate + Stearoyl-CoA (n-C18:0CoA) in the cytosol. Fatty acid  CoA ligase  octadecanoate (EC 6.2.1.3), encoded by k141_166_50 or k141_179_96 or k141_97_107. Rhea 33615, 33616; MetaNetX MNXR99164.
- ATP + Coenzyme A + Octadecenoate (n-C18:1) → AMP + Octadecenoyl-CoA (n-C18:1CoA) + Diphosphate in the cytosol. Fatty acid  CoA ligase  octadecenoate, encoded by k141_106_14 or k141_118_65 or k141_154_10 or k141_166_50 or k141_179_96 or k141_97_107. MetaNetX MNXR99168.
- ATP + Coenzyme A + Vaccenic acid → AMP + Diphosphate + Vaccenyl coenzyme A in the cytosol. Fatty-acid--CoA ligase, encoded by k141_179_96. MetaNetX MNXR99170.
- ATP + Coenzyme A + Linoleic acid (all cis C18:2) n-6 → AMP + Linoleic coenzyme A + Diphosphate in the cytosol. Linoleic acid:CoA ligase (AMP-forming) (EC 6.2.1.3), encoded by k141_166_50 or k141_179_96 or k141_97_107. Rhea 33651, 33652; MetaNetX MNXR99175.
- ATP + Coenzyme A + Octanoate (n-C8:0) → AMP + Octanoyl-CoA (n-C8:0CoA) + Diphosphate in the cytosol. Fatty-acid--CoA ligase (octanoate) (EC 6.2.1.3), encoded by k141_154_10 or k141_166_50 or k141_179_96 or k141_97_107. Rhea 33631, 33632; MetaNetX MNXR99205.

Genes: k141_106_14, k141_154_10, k141_166_50, k141_179_96, k141_97_107, k141_118_65